Clostridium_difficile_CD196_SEED_model (yw595/SEED): Glycerophospholipid metabolism
Organism: Clostridioides difficile CD196
5 reactions and 5 genes.
The model file names no subsystems; reactions are grouped by the subsystem or pathway that their identifiers have in BiGG, VMH, KEGG or MetaCyc, so a group may be only a fragment of its pathway.

1. sn-Glycero-3-phosphoethanolamine glycerophosphohydrolase, EC 3.1.4.46
   H2O + Glycerophosphoethanolamine ⇌ Glycerol-3-phosphate + Aminoethanol  (cytosol)
   Genes: (peg.1318) or (peg.1664)

2. sn-Glycerol-3-phosphate:NADP+ 2-oxidoreductase, EC 1.1.1.94
   NADP + Glycerol-3-phosphate ⇌ NADPH + H+ + Glycerone-phosphate  (cytosol)
   Genes: peg.2592

3. sn-Glycerol-3-phosphate:NAD+ 2-oxidoreductase, EC 1.1.1.8
   NAD + Glycerol-3-phosphate ⇌ NADH + H+ + Glycerone-phosphate  (cytosol)
   Genes: peg.2592

4. sn-Glycero-3-phosphocholine glycerophosphohydrolase, EC 3.1.4.46
   H2O + Glycerophosphocholine ⇌ Glycerol-3-phosphate + Choline  (cytosol)
   Genes: (peg.1318) or (peg.1664)

5. Ethanolamine ammonia-lyase, EC 4.3.1.7
   Aminoethanol → NH3 + Acetaldehyde  (cytosol)
   Genes: peg.1875 and peg.1876

Genes: peg.1318, peg.1664, peg.2592, peg.1875, peg.1876